One subsystem of AGORA2 Escherichia coli KTE87, a genome-scale metabolic model of Escherichia coli KTE87, version 2.01: 20 reactions and 17 genes.

1. 1-deoxy-D-xylulose 5-phosphate synthase, EC 4.1.3.37
   Glyceraldehyde 3-phosphate + H+ + Pyruvate → CO2 + 1-deoxy-D-xylulose 5-phosphate  (cytosol)
   Genes: 1182692.3.995.peg
   MetaNetX MNXR55306

2. 1-deoxy-D-xylulose reductoisomerase, reversible, EC 1.1.1.267
   1-deoxy-D-xylulose 5-phosphate + H+ + NADPH ⇌ 2-C-methyl-D-erythritol 4-phosphate + NADP+  (cytosol)
   Genes: A1W7_RS21370 or WP_000811913.1
   MetaNetX MNXR1818

3. 2-C-methyl-D-erythritol 4-phosphate cytidylyltransferase, EC 2.7.7.60
   2-C-methyl-D-erythritol 4-phosphate + CTP + H+ → 4-(cytidine 5-diphospho)-2-C-methyl-D-erythritol + Diphosphate  (cytosol)
   Genes: A1W7_RS08140 or WP_000246149.1
   MetaNetX MNXR69431

4. 4-(cytidine 5-diphospho)-2-C-methyl-D-erythritol kinase, EC 2.7.1.148
   4-(cytidine 5-diphospho)-2-C-methyl-D-erythritol + ATP → 2-phospho-4-(cytidine 5-diphospho)-2-C-methyl-D-erythritol + ADP + H+  (cytosol)
   Genes: A1W7_RS15820
   MetaNetX MNXR1102

5. 2-C-methyl-D-erythritol 2,4-cyclodiphosphate synthase, EC 4.6.1.12
   2-phospho-4-(cytidine 5-diphospho)-2-C-methyl-D-erythritol → 2-C-methyl-D-erythritol 2,4-cyclodiphosphate + CMP  (cytosol)
   Genes: A1W7_RS08145 or WP_001219237.1
   MetaNetX MNXR3474

6. 2C-methyl-D-erythritol 2,4 cyclodiphosphate dehydratase, EC 1.17.7.1
   2-C-methyl-D-erythritol 2,4-cyclodiphosphate + NADH → 1-hydroxy-2-methyl-2-(E)-butenyl 4-diphosphate + H2O + NAD+  (cytosol)
   Genes: A1W7_RS09090
   MetaNetX MNXR55700

7. 1-hydroxy-2-methyl-2-(E)-butenyl 4-diphosphate reductase (dmpp), EC 1.17.1.2
   1-hydroxy-2-methyl-2-(E)-butenyl 4-diphosphate + H+ + NADH → Dimethylallyl diphosphate + H2O + NAD+  (cytosol)
   Genes: A1W7_RS22100 or WP_001166395.1
   MetaNetX MNXR68731

8. Dimethylallyl-diphosphate:aspulvinone-E dimethylallyltransferase
   Aspulvinone E + 2 Dimethylallyl diphosphate ⇌ Aspulvinone H + 2 Diphosphate  (cytosol)
   Genes: A1W7_RS00780

9. 4-hydroxy-3-methylbut-2-enyl diphosphate reductase (NADP), reversible, EC 1.17.1.2
   1-hydroxy-2-methyl-2-(E)-butenyl 4-diphosphate + H+ + NADPH ⇌ Dimethylallyl diphosphate + H2O + NADP+  (cytosol)
   Genes: WP_001166395.1 or A1W7_RS22100
   MetaNetX MNXR71767

10. dimethylallyl-diphosphate:leachianone-G 2-dimethylallyltransferase
   Dimethylallyl diphosphate + Leachianone G ⇌ Diphosphate + Sophoraflavanone G  (cytosol)
   Genes: A1W7_RS23510

11. dimethylallyl-diphosphate:naringenin 8-dimethylallyltransferase
   Dimethylallyl diphosphate + Naringenin ⇌ Flavaprenin + Diphosphate  (cytosol)
   Genes: A1W7_RS01415 or WP_001305044.1

12. 1-hydroxy-2-methyl-2-(E)-butenyl 4-diphosphate reductase (ipdp), EC 1.17.1.2
   1-hydroxy-2-methyl-2-(E)-butenyl 4-diphosphate + H+ + NADH → H2O + Isopentenyl diphosphate + NAD+  (cytosol)
   Genes: A1W7_RS22100 or WP_001166395.1
   MetaNetX MNXR55660

13. geranylgeranyltranstransferase, EC 2.5.1.81
   2-trans,6-trans,10-trans-geranylgeranyl diphosphate(3-) + Isopentenyl diphosphate → all-trans-Pentaprenyl diphosphate + Diphosphate  (cytosol)
   Genes: A1W7_RS05425
   MetaNetX MNXR71442

14. trans-pentaprenyltranstransferase, EC 2.5.1.90
   Isopentenyl diphosphate + all-trans-Pentaprenyl diphosphate → all-trans-Hexaprenyl diphosphate + Diphosphate  (cytosol)
   Genes: A1W7_RS05425
   MetaNetX MNXR74519

15. trans-hexaprenyltranstransferase, EC 2.5.1.30
   all-trans-Hexaprenyl diphosphate + Isopentenyl diphosphate → all-trans-Heptaprenyl diphosphate + Diphosphate  (cytosol)
   Genes: A1W7_RS05425
   MetaNetX MNXR69238

16. all-trans-Heptaprenyltransferase, EC 2.5.1.90
   all-trans-Heptaprenyl diphosphate + Isopentenyl diphosphate → all-trans-Octaprenyl diphosphate + Diphosphate  (cytosol)
   Genes: A1W7_RS05425
   MetaNetX MNXR74518

17. prenyl transferase, EC 2.5.1.30
   Farnesyl diphosphate + 4 Isopentenyl diphosphate → all-trans-Heptaprenyl diphosphate + 4 Diphosphate  (cytosol)

18. isopentenyl-diphosphateNAD(P)+ oxidoreductase, EC 1.17.1.2
   1-hydroxy-2-methyl-2-(E)-butenyl 4-diphosphate + H+ + NADPH → H2O + Isopentenyl diphosphate + NADP+  (cytosol)
   Genes: WP_001166395.1 or A1W7_RS22100
   MetaNetX MNXR57060

19. S-prenyl-L-cysteine:oxygen oxidoreductase
   H2O + O2 + Prenyl-L-cysteine → L-cysteine + Hydrogen peroxide + Prenal  (cytosol)
   Genes: WP_001443156.1

20. solanesyl-diphosphate:4-hydroxybenzoate nonaprenyltransferase
   4-hydroxybenzoate + all-trans-Nonaprenyl diphosphate; solanesyl diphosphate ⇌ Nonaprenyl-4-hydroxybenzoate + Diphosphate  (cytosol)
   Genes: A1W7_RS00780

Subsystem: Terpenoid backbone biosynthesis